Folate biosynthesis in Helicobacter pylori 26695
Subsystem of Helicobacter pylori 26695 SEED model (ModelSEED/ProjectNotebooks), a genome-scale metabolic model of Helicobacter pylori 26695. It holds 8 reactions and 6 genes.
The model file names no subsystems; reactions are grouped by the subsystem or pathway that their identifiers have in BiGG, VMH, KEGG or MetaCyc, so a group may be only a fragment of its pathway.

- H2O + 7,8-Dihydroneopterin 3'-triphosphate → PPi + Dihydroneopterin phosphate in the cytosol. Dihydroneopterin triphosphate pyrophosphatase (EC 3.6.1.-), encoded by peg.1216.
- H2O + Dihydroneopterin phosphate → Phosphate + H+ + Dihydroneopterin in the cytosol. Dihydroneopterin monophosphate dephosphorylase (EC 3.6.1.-), encoded by peg.1216.
- Dihydroneopterin → Glycolaldehyde + 6-hydroxymethyl dihydropterin in the cytosol. 2-Amino-4-hydroxy-6-(D-erythro-1,2,3-trihydroxypropyl)-7,8- (EC 4.1.2.25), encoded by peg.1497.
- ABEE + 6-hydroxymethyl dihydropterin → H2O + Dihydropteroate in the cytosol. 2-Amino-4-hydroxy-6-hydroxymethyl-7,8-dihydropteridine:4- (EC 2.5.1.15), encoded by peg.1220.
- ATP + L-Glutamate + Dihydropteroate → ADP + Phosphate + H+ + Dihydrofolate in the cytosol. 7,8-dihydropteroate:L-glutamate ligase (ADP-forming) (EC 6.3.2.12), encoded by peg.1531.
- ATP + 6-hydroxymethyl dihydropterin → AMP + 2-Amino-4-hydroxy-6-hydroxymethyl-7-8-dihydropteridinediphosphate in the cytosol. ATP:2-amino-4-hydroxy-6-hydroxymethyl-7,8-dihydropteridine (EC 2.7.6.3), encoded by peg.1023.
- ABEE + 2-Amino-4-hydroxy-6-hydroxymethyl-7-8-dihydropteridinediphosphate → PPi + Dihydropteroate in the cytosol. 2-Amino-4-hydroxy-6-hydroxymethyl-7,8-dihydropteridine- (EC 2.5.1.15), encoded by peg.1220.
- ADC → Pyruvate + H+ + ABEE in the cytosol. 4-amino-4-deoxychorismate pyruvate-lyase (EC 4.1.3.38), encoded by peg.580.